NparisiiERTm3 (maureencarey/paradigm): Tyrosine, Tryptophan, and Phenylalanine Metabolism
Organism: an organism or community that the file does not name
13 reactions and 1 gene.
The model file names no subsystems; reactions are grouped by the subsystem or pathway that their identifiers have in BiGG, VMH, KEGG or MetaCyc, so a group may be only a fragment of its pathway.

1. N formyltyrosine oxidase (NFTYROX)
   2 N Formyl L tyrosine + H+ + NADPH -> N N bisformyl dityrosine + NADP+  (cytosol)
   Genes: NEQG_01786-t26_1-p1

2. Tyrosine transaminase (TYRTA), EC 2.6.1.9, 2.6.1.5, 2.6.1.57, 2.6.1.1
   2-Oxoglutarate + L-Tyrosine <-> 3-(4-Hydroxyphenyl)pyruvate + L-Glutamate  (cytosol)

3. Phenylalanine transaminase (PHETA1), EC 2.6.1.58, 2.6.1.57, 2.6.1.9, 2.6.1.5, 2.6.1.42, 2.6.1.1
   2-Oxoglutarate + L-Phenylalanine <-> L-Glutamate + Phenylpyruvate  (cytosol)

4. 3-deoxy-D-arabino-heptulosonate 7-phosphate synthetase (DDPA), EC 2.5.1.54
   D-Erythrose 4-phosphate + H2O + Phosphoenolpyruvate -> 2-Dehydro-3-deoxy-D-arabino-heptonate 7-phosphate + Phosphate  (cytosol)

5. 3-dehydroquinate synthase (DHQS), EC 4.2.3.4
   2-Dehydro-3-deoxy-D-arabino-heptonate 7-phosphate -> 3-Dehydroquinate + Phosphate  (cytosol)

6. 3-dehydroquinate dehydratase, irreversible (DHQTi), EC 4.2.1.10
   3-Dehydroquinate -> 3-Dehydroshikimate + H2O  (cytosol)

7. Shikimate dehydrogenase (SHK3Dr), EC 1.1.1.282, 1.1.1.25
   3-Dehydroshikimate + H+ + NADPH <-> NADP+ + Shikimate  (cytosol)

8. Shikimate kinase (SHKK), EC 2.7.1.71
   ATP + Shikimate -> ADP + H+ + Shikimate 5-phosphate  (cytosol)

9. 3-phosphoshikimate 1-carboxyvinyltransferase (PSCVT), EC 2.5.1.19
   Phosphoenolpyruvate + Shikimate 5-phosphate <-> 5-O-(1-Carboxyvinyl)-3-phosphoshikimate + Phosphate  (cytosol)

10. Chorismate synthase (CHORS), EC 4.2.3.5
   5-O-(1-Carboxyvinyl)-3-phosphoshikimate -> Chorismate + Phosphate  (cytosol)

11. Chorismate mutase (CHORM), EC 5.4.99.5
   Chorismate -> Prephenate  (cytosol)

12. Prephenate dehydratase (PPNDH), EC 4.2.1.51, 4.2.1.91
   H+ + Prephenate -> CO2 + H2O + Phenylpyruvate  (cytosol)

13. Prephenate dehydrogenase (PPND), EC 1.3.1.12
   NAD+ + Prephenate -> 3-(4-Hydroxyphenyl)pyruvate + CO2 + NADH  (cytosol)